Gut microbiome atlas model msp_0138: Drug metabolism - other enzymes
Organism: Bifidobacterium pseudocatenulatum (metagenomic species pangenome msp_0138)
11 reactions.
The model file names no subsystems; reactions are grouped by the subsystem or pathway that their identifiers have in BiGG, VMH, KEGG or MetaCyc, so a group may be only a fragment of its pathway.

1. 5'-deoxy-5-fluorocytidine aminohydrolase, EC 3.5.4.5
   NH3 + Doxifluridine -> H2O + H+ + 5'-Deoxy-5-fluorocytidine  (cytosol)

2. 5,6-dihydro-5-fluorouracil amidohydrolase, EC 3.5.2.2
   H2O + 5-Fluorodihydrouracil -> H+ + 2-Fluoro-3-ureidopropionic acid  (cytosol)

3. 5-fluorouridine:phosphate alpha-D-ribosyltransferase, EC 2.4.2.3
   Ribose 1-phosphate + 5-FU <-> Phosphate + H+ + 5-Fluorouridine  (cytosol)

4. ATP:5-fluorouridine 5'-phosphotransferase, EC 2.7.1.48
   ATP + 5-Fluorouridine <-> ADP + 5-Fluorouridine monophosphate  (cytosol)

5. 5-fluorouridine monophosphate:diphosphate, EC 2.4.2.10
   PRPP + 5-FU -> PPi + 5-Fluorouridine monophosphate  (cytosol)

6. 6-thioinosine 5'-monophosphate:diphosphate, EC 2.4.2.8
   PRPP + Mercaptopurine <-> PPi + 6-Thioinosine 5'-monophosphate  (cytosol)

7. 6-thioinosine 5'-monophosphate:NAD+ oxidoreductase, EC 1.1.1.205
   H2O + NAD + 6-Thioinosine 5'-monophosphate <-> NADH + H+ + 6-Thioxanthine 5'-monophosphate  (cytosol)

8. 6-methylthiopurine 5'-monophosphate ribonucleotide:diphosphate, EC 2.4.2.8
   PRPP + 6-Methylmercaptopurine -> PPi + 6-Methylthioinosine-5'-monophosphate  (cytosol)

9. 6-thioguanosine monophosphate:diphosphate, EC 2.4.2.8
   PRPP + Thioguanine <-> PPi + 6-Thioguanosine monophosphate  (cytosol)

10. 6-thioxanthine 5'-monophosphate:L-glutamine amido-ligase, EC 6.3.5.2
   PPi + AMP + L-Glutamate + H+ + 6-Thioguanosine monophosphate -> H2O + ATP + L-Glutamine + 6-Thioxanthine 5'-monophosphate  (cytosol)

11. SN38 glucuronide glucuronosohydrolase, EC 3.2.1.31
   H2O + SN-38G -> Glucuronate + SN-38  (cytosol)